Cell Envelope Biosynthesis in Escherichia coli str. K-12 substr. MG1655
Subsystem of eciML1515-basic (HanhanXioyoge/ECOMAP), a genome-scale metabolic model of Escherichia coli str. K-12 substr. MG1655. It holds 153 reactions and 58 genes.
The model file names no subsystems; reactions are grouped by the subsystem or pathway that their identifiers have in BiGG, VMH, KEGG or MetaCyc, so a group may be only a fragment of its pathway.

1. Ethanolamine ammonia-lyase, EC 4.3.1.7
   Ethanolamine + 0.175725 prot_pool -> Acetaldehyde + Ammonium  (cytosol)
   Genes: eutB [b2441] and eutC [b2440]

2. Fatty-acid-CoA ligase (decanoate transport via vectoral Co-A coupling)
   ATP [cytosol] + CoA [cytosol] + Decanoate (n-C10:0) [periplasm] + H+ [periplasm] -> AMP [cytosol] + Decanoyl-CoA (n-C10:0CoA) [cytosol] + H+ [cytosol] + Diphosphate [cytosol]
   Genes: fadD [b1805] or fadK [b1701]

3. Fatty-acid-CoA thioesterase (decanoate), EC 3.1.2.2
   Decanoyl-CoA (n-C10:0CoA) + H2O + 0.0997802 prot_pool -> CoA + Decanoate (n-C10:0) + H+  (cytosol)
   Genes: tesB [b0452]

4. Acyl-[acyl-carrier-protein] synthetase  (n-C10:0), EC 6.2.1.20
   Acyl carrier protein + ATP + Decanoate (n-C10:0) + 13.9954 prot_pool -> AMP + Decanoyl-ACP (n-C10:0ACP) + Diphosphate  (cytosol)
   Genes: acpP [b1094] and aas [b2836]

5. 3-oxoacyl-[acyl-carrier-protein] synthase (n-C12:0), EC 2.3.1.86
   Decanoyl-ACP (n-C10:0ACP) + H+ + Malonyl-[acyl-carrier protein] + 0.0986412 prot_pool -> 3-Oxododecanoyl-[acyl-carrier protein] + Acyl carrier protein + CO2  (cytosol)
   Genes: fabF [b1095] or fabB [b2323]

6. 3-oxoacyl-[acyl-carrier-protein] reductase (n-C12:0), EC 2.3.1.86, 2.3.1.-, 2.3.1.85, 1.1.1.100
   3-Oxododecanoyl-[acyl-carrier protein] + H+ + NADPH + 12.0339 prot_pool -> (R)-3-Hydroxydodecanoyl-[acyl-carrier protein] + NADP+  (cytosol)
   Genes: fabG [b1093]

7. 3-hydroxyacyl-[acyl-carrier-protein] dehydratase (n-C12:0), EC 2.3.1.85, 4.2.1.58, 4.2.1.60, 2.3.1.86, 4.2.1.61, 4.2.1.59, 2.3.1.-
   (R)-3-Hydroxydodecanoyl-[acyl-carrier protein] + 0.0648135 prot_pool -> H2O + Trans-Dodec-2-enoyl-[acyl-carrier protein]  (cytosol)
   Genes: fabZ [b0180] or fabA [b0954]

8. Enoyl-[acyl-carrier-protein] reductase (NADH) (n-C12:0), EC 2.3.1.-
   H+ + NADH + Trans-Dodec-2-enoyl-[acyl-carrier protein] + 0.65042 prot_pool -> Dodecanoyl-ACP (n-C12:0ACP) + NAD+  (cytosol)
   Genes: fabI [b1288]

9. 3-oxoacyl-[acyl-carrier-protein] synthase (n-C14:0), EC 2.3.1.86
   Dodecanoyl-ACP (n-C12:0ACP) + H+ + Malonyl-[acyl-carrier protein] + 0.0986412 prot_pool -> 3-Oxotetradecanoyl-[acyl-carrier protein] + Acyl carrier protein + CO2  (cytosol)
   Genes: fabB [b2323] or fabF [b1095]

10. 3-oxoacyl-[acyl-carrier-protein] reductase (n-C14:0), EC 2.3.1.86, 2.3.1.-, 2.3.1.85, 1.1.1.100
   3-Oxotetradecanoyl-[acyl-carrier protein] + H+ + NADPH + 12.0339 prot_pool -> (R)-3-Hydroxytetradecanoyl-[acyl-carrier protein] + NADP+  (cytosol)
   Genes: fabG [b1093]

11. 3-hydroxyacyl-[acyl-carrier-protein] dehydratase (n-C14:0), EC 2.3.1.85, 2.3.1.86, 4.2.1.61, 4.2.1.59, 2.3.1.-
   (R)-3-Hydroxytetradecanoyl-[acyl-carrier protein] + 0.0648135 prot_pool -> H2O + Trans-Tetradec-2-enoyl-[acyl-carrier protein]  (cytosol)
   Genes: fabA [b0954] or fabZ [b0180]

12. Enoyl-[acyl-carrier-protein] reductase (NADH) (n-C14:0), EC 2.3.1.-
   H+ + NADH + Trans-Tetradec-2-enoyl-[acyl-carrier protein] + 0.65042 prot_pool -> Myristoyl-ACP (n-C14:0ACP) + NAD+  (cytosol)
   Genes: fabI [b1288]

13. 3-oxoacyl-[acyl-carrier-protein] synthase (n-C16:0), EC 2.3.1.86
   H+ + Malonyl-[acyl-carrier protein] + Myristoyl-ACP (n-C14:0ACP) + 0.0986412 prot_pool -> 3-Oxohexadecanoyl-[acyl-carrier protein] + Acyl carrier protein + CO2  (cytosol)
   Genes: fabB [b2323] or fabF [b1095]

14. 3-oxoacyl-[acyl-carrier-protein] reductase (n-C16:0), EC 2.3.1.86, 2.3.1.-, 2.3.1.85, 1.1.1.100
   3-Oxohexadecanoyl-[acyl-carrier protein] + H+ + NADPH + 12.0339 prot_pool -> R-3-hydroxypalmitoyl-[acyl-carrier protein] + NADP+  (cytosol)
   Genes: fabG [b1093]

15. 3-hydroxyacyl-[acyl-carrier-protein] dehydratase (n-C16:0), EC 2.3.1.85, 2.3.1.86, 4.2.1.61, 4.2.1.59, 2.3.1.-
   R-3-hydroxypalmitoyl-[acyl-carrier protein] + 0.0648135 prot_pool -> H2O + Trans-Hexadec-2-enoyl-[acyl-carrier protein]  (cytosol)
   Genes: fabA [b0954] or fabZ [b0180]

16. Enoyl-[acyl-carrier-protein] reductase (NADH) (n-C16:0), EC 1.3.1.9
   H+ + NADH + Trans-Hexadec-2-enoyl-[acyl-carrier protein] + 0.65042 prot_pool -> NAD+ + Palmitoyl-ACP (n-C16:0ACP)  (cytosol)
   Genes: fabI [b1288]

17. 3-oxoacyl-[acyl-carrier-protein] synthase (n-C18:0), EC 2.3.1.41
   H+ + Malonyl-[acyl-carrier protein] + Palmitoyl-ACP (n-C16:0ACP) + 147.962 prot_pool -> 3-Oxooctadecanoyl-[acyl-carrier protein] + Acyl carrier protein + CO2  (cytosol)
   Genes: fabF [b1095] or fabB [b2323]

18. 3-oxoacyl-[acyl-carrier-protein] reductase (n-C18:0), EC 1.1.1.100
   3-Oxooctadecanoyl-[acyl-carrier protein] + H+ + NADPH + 12.0339 prot_pool -> (R)-3-Hydroxyoctadecanoyl-[acyl-carrier protein] + NADP+  (cytosol)
   Genes: fabG [b1093]

19. 3-hydroxyacyl-[acyl-carrier-protein] dehydratase (n-C18:0), EC 4.2.1.61, 4.2.1.-, 2.3.1.-
   (R)-3-Hydroxyoctadecanoyl-[acyl-carrier protein] + 0.665807 prot_pool -> H2O + Trans-octadec-2-enoyl-[acyl-carrier protein]  (cytosol)
   Genes: fabA [b0954] or fabZ [b0180]

20. Enoyl-[acyl-carrier-protein] reductase (NADH) (n-C18:0), EC 1.3.1.9
   H+ + NADH + Trans-octadec-2-enoyl-[acyl-carrier protein] + 0.65042 prot_pool -> NAD+ + Octadecanoyl-ACP (n-C18:0ACP)  (cytosol)
   Genes: fabI [b1288]

21. Enoyl-[acyl-carrier-protein] reductase (NADPH) (n-C18:0), EC 1.3.1.10
   H+ + NADPH + Trans-octadec-2-enoyl-[acyl-carrier protein] + 0.65042 prot_pool -> NADP+ + Octadecanoyl-ACP (n-C18:0ACP)  (cytosol)
   Genes: fabI [b1288]

22. 3-oxoacyl-[acyl-carrier-protein] reductase (n-C18:0) (reversible), EC 1.1.1.100
   (R)-3-Hydroxyoctadecanoyl-[acyl-carrier protein] + NADP+ + 12.0339 prot_pool -> 3-Oxooctadecanoyl-[acyl-carrier protein] + H+ + NADPH  (cytosol)
   Genes: fabG [b1093]

23. Acyl-[acyl-carrier-protein] synthetase (n-C14:0), EC 6.2.1.20
   Acyl carrier protein + ATP + Tetradecanoate (n-C14:0) + 13.9954 prot_pool -> AMP + Myristoyl-ACP (n-C14:0ACP) + Diphosphate  (cytosol)
   Genes: acpP [b1094] and aas [b2836]

24. Fatty-acyl-ACP hydrolase, EC 3.1.2.14
   H2O + Myristoyl-ACP (n-C14:0ACP) + 0.179159 prot_pool -> Acyl carrier protein + H+ + Tetradecanoate (n-C14:0)  (cytosol)
   Genes: acpH [b0404]

25. Acyl-[acyl-carrier-protein] synthetase  (n-C14:1), EC 6.2.1.20
   Acyl carrier protein + ATP + Tetradecenoate (n-C14:1) + 13.9954 prot_pool -> AMP + Diphosphate + Cis-tetradec-7-enoyl-[acyl-carrier protein] (n-C14:1)  (cytosol)
   Genes: acpP [b1094] and aas [b2836]

26. 3-oxoacyl-[acyl-carrier-protein] synthase (n-C16:1), EC 2.3.1.41
   H+ + Malonyl-[acyl-carrier protein] + Cis-tetradec-7-enoyl-[acyl-carrier protein] (n-C14:1) + 147.962 prot_pool -> 3-oxo-cis-palm-9-eoyl-[acyl-carrier protein] + Acyl carrier protein + CO2  (cytosol)
   Genes: fabB [b2323]

27. 3-oxoacyl-[acyl-carrier-protein] reductase (n-C16:1), EC 1.1.1.100
   3-oxo-cis-palm-9-eoyl-[acyl-carrier protein] + H+ + NADPH + 12.0339 prot_pool -> (R)-3-hydroxy-cis-palm-9-eoyl-[acyl-carrier protein] + NADP+  (cytosol)
   Genes: fabG [b1093]

28. 3-hydroxyacyl-[acyl-carrier-protein] dehydratase (n-C16:1), EC 4.2.1.61
   (R)-3-hydroxy-cis-palm-9-eoyl-[acyl-carrier protein] + 0.372008 prot_pool -> H2O + Trans-3-cis-9-palmitoleoyl-[acyl-carrier protein]  (cytosol)
   Genes: fabA [b0954] or fabZ [b0180]

29. Enoyl-[acyl-carrier-protein] reductase (NADH) (n-C16:1), EC 1.3.1.9
   H+ + NADH + Trans-3-cis-9-palmitoleoyl-[acyl-carrier protein] + 0.65042 prot_pool -> Cis-hexadec-9-enoyl-[acyl-carrier protein] (n-C16:1) + NAD+  (cytosol)
   Genes: fabI [b1288]

30. 3-oxoacyl-[acyl-carrier-protein] synthase (n-C18:1), EC 2.3.1.179
   H+ + Cis-hexadec-9-enoyl-[acyl-carrier protein] (n-C16:1) + Malonyl-[acyl-carrier protein] + 254.409 prot_pool -> 3-oxo-cis-vacc-11-enoyl-[acyl-carrier protein] + Acyl carrier protein + CO2  (cytosol)
   Genes: fabF [b1095]

31. 3-oxoacyl-[acyl-carrier-protein] reductase (n-C18:1), EC 1.1.1.100
   3-oxo-cis-vacc-11-enoyl-[acyl-carrier protein] + H+ + NADPH + 12.0339 prot_pool -> (R)-3-hydroxy-cis-vacc-11-enoyl-[acyl-carrier protein] + NADP+  (cytosol)
   Genes: fabG [b1093]

32. 3-hydroxyacyl-[acyl-carrier-protein] dehydratase (n-C18:1), EC 4.2.1.61
   (R)-3-hydroxy-cis-vacc-11-enoyl-[acyl-carrier protein] + 0.369256 prot_pool -> H2O + Trans-3-cis-11-vacceoyl-[acyl-carrier protein]  (cytosol)
   Genes: fabA [b0954] or fabZ [b0180]

33. Enoyl-[acyl-carrier-protein] reductase (NADH) (n-C18:1), EC 1.3.1.9
   H+ + NADH + Trans-3-cis-11-vacceoyl-[acyl-carrier protein] + 0.65042 prot_pool -> NAD+ + Cis-octadec-11-enoyl-[acyl-carrier protein] (n-C18:1)  (cytosol)
   Genes: fabI [b1288]

34. Enoyl-[acyl-carrier-protein] reductase (NADPH) (n-C18:1), EC 1.3.1.10
   H+ + NADPH + Trans-3-cis-11-vacceoyl-[acyl-carrier protein] + 0.65042 prot_pool -> NADP+ + Cis-octadec-11-enoyl-[acyl-carrier protein] (n-C18:1)  (cytosol)
   Genes: fabI [b1288]

35. Acyl-[acyl-carrier-protein] synthetase  (n-C16:0), EC 6.2.1.20
   Acyl carrier protein + ATP + Hexadecanoate (n-C16:0) + 13.9954 prot_pool -> AMP + Palmitoyl-ACP (n-C16:0ACP) + Diphosphate  (cytosol)
   Genes: acpP [b1094] and aas [b2836]

36. Fatty-acyl-ACP hydrolase, EC 3.1.2.14
   H2O + Palmitoyl-ACP (n-C16:0ACP) + 0.179159 prot_pool -> Acyl carrier protein + H+ + Hexadecanoate (n-C16:0)  (cytosol)
   Genes: acpH [b0404]

37. Acyl-[acyl-carrier-protein] synthetase  (n-C16:1)
   Acyl carrier protein + ATP + Hexadecenoate (n-C16:1) -> AMP + Cis-hexadec-9-enoyl-[acyl-carrier protein] (n-C16:1) + Diphosphate  (cytosol)
   Genes: aas [b2836] and acpP [b1094]

38. Fatty-acyl-ACP hydrolase, EC 3.1.2.14
   H2O + Cis-hexadec-9-enoyl-[acyl-carrier protein] (n-C16:1) + 0.179159 prot_pool -> Acyl carrier protein + H+ + Hexadecenoate (n-C16:1)  (cytosol)
   Genes: acpH [b0404]

39. Acyl-[acyl-carrier-protein] synthetase  (n-C18:1)
   Acyl carrier protein + ATP + Octadecenoate (n-C18:1) -> AMP + Cis-octadec-11-enoyl-[acyl-carrier protein] (n-C18:1) + Diphosphate  (cytosol)
   Genes: acpP [b1094] and aas [b2836]

40. Acyl-[acyl-carrier-protein] synthetase  (n-C18:0), EC 6.2.1.20
   Acyl carrier protein + ATP + Octadecanoate (n-C18:0) + 13.9954 prot_pool -> AMP + Octadecanoyl-ACP (n-C18:0ACP) + Diphosphate  (cytosol)
   Genes: acpP [b1094] and aas [b2836]

41. Acyl-[acyl-carrier-protein] synthetase  (n-C12:0), EC 6.2.1.
   Acyl carrier protein + ATP + Dodecanoate (n-C12:0) + 13.9954 prot_pool -> AMP + Dodecanoyl-ACP (n-C12:0ACP) + Diphosphate  (cytosol)
   Genes: acpP [b1094] and aas [b2836]

42. Fatty-acyl-ACP hydrolase, EC 3.1.2.21
   Dodecanoyl-ACP (n-C12:0ACP) + H2O + 1.76238 prot_pool -> Acyl carrier protein + Dodecanoate (n-C12:0) + H+  (cytosol)
   Genes: acpH [b0404]

43. Acyl-[acyl-carrier-protein] synthetase  (n-C8:0), EC 6.2.1.
   Acyl carrier protein + ATP + Octanoate (n-C8:0) + 13.9954 prot_pool -> AMP + Octanoyl-ACP (n-C8:0ACP) + Diphosphate  (cytosol)
   Genes: acpP [b1094] and aas [b2836]

44. 3-oxoacyl-[acyl-carrier-protein] synthase (n-C10:0), EC 2.3.1.86
   H+ + Malonyl-[acyl-carrier protein] + Octanoyl-ACP (n-C8:0ACP) + 0.0986412 prot_pool -> 3-Oxodecanoyl-[acyl-carrier protein] + Acyl carrier protein + CO2  (cytosol)
   Genes: fabB [b2323] or fabF [b1095]

45. 3-oxoacyl-[acyl-carrier-protein] reductase (n-C10:0), EC 2.3.1.86, 2.3.1.-, 2.3.1.85, 1.1.1.100
   3-Oxodecanoyl-[acyl-carrier protein] + H+ + NADPH + 12.0339 prot_pool -> (R)-3-Hydroxydecanoyl-[acyl-carrier protein] + NADP+  (cytosol)
   Genes: fabG [b1093]

46. 3-hydroxyacyl-[acyl-carrier-protein] dehydratase (n-C10:0), EC 2.3.1.85, 4.2.1.58, 4.2.1.60, 2.3.1.86, 4.2.1.61, 4.2.1.59, 2.3.1.-
   (R)-3-Hydroxydecanoyl-[acyl-carrier protein] + 0.0648135 prot_pool -> H2O + Trans-Dec-2-enoyl-[acyl-carrier protein]  (cytosol)
   Genes: fabA [b0954] or fabZ [b0180]

47. Enoyl-[acyl-carrier-protein] reductase (NADH) (n-C10:0), EC 2.3.1.-
   H+ + NADH + Trans-Dec-2-enoyl-[acyl-carrier protein] + 0.65042 prot_pool -> Decanoyl-ACP (n-C10:0ACP) + NAD+  (cytosol)
   Genes: fabI [b1288]

48. Fatty-acyl-ACP hydrolase, EC 3.1.2.21
   Decanoyl-ACP (n-C10:0ACP) + H2O + 1.76238 prot_pool -> Acyl carrier protein + Decanoate (n-C10:0) + H+  (cytosol)
   Genes: acpH [b0404]

49. Enoyl-[acyl-carrier-protein] reductase (NADPH) (n-C10:0), EC 2.3.1.86
   H+ + NADPH + Trans-Dec-2-enoyl-[acyl-carrier protein] + 0.65042 prot_pool -> Decanoyl-ACP (n-C10:0ACP) + NADP+  (cytosol)
   Genes: fabI [b1288]

50. Trans-2-decenoyl-ACP isomerase
   Trans-Dec-2-enoyl-[acyl-carrier protein] + 0.412069 prot_pool -> Cis-dec-3-enoyl-[acyl-carrier protein] (n-C10:1)  (cytosol)
   Genes: fabA [b0954]

51. 3-oxoacyl-[acyl-carrier-protein] synthase (n-C12:1), EC 2.3.1.41
   Cis-dec-3-enoyl-[acyl-carrier protein] (n-C10:1) + H+ + Malonyl-[acyl-carrier protein] + 147.962 prot_pool -> 3-oxo-cis-dodec-5-enoyl-[acyl-carrier protein] + Acyl carrier protein + CO2  (cytosol)
   Genes: fabB [b2323]

52. 3-oxoacyl-[acyl-carrier-protein] reductase (n-C12:1), EC 1.1.1.100
   3-oxo-cis-dodec-5-enoyl-[acyl-carrier protein] + H+ + NADPH + 12.0339 prot_pool -> (R)-3-hydroxy-cis-dodec-5-enoyl-[acyl-carrier protein] + NADP+  (cytosol)
   Genes: fabG [b1093]

53. 3-hydroxyacyl-[acyl-carrier-protein] dehydratase (n-C12:1), EC 4.2.1.61
   (R)-3-hydroxy-cis-dodec-5-enoyl-[acyl-carrier protein] + 0.392201 prot_pool -> H2O + Trans-3-cis-5-dodecenoyl-[acyl-carrier protein]  (cytosol)
   Genes: fabA [b0954] or fabZ [b0180]

54. Enoyl-[acyl-carrier-protein] reductase (NADH) (n-C12:1), EC 1.3.1.9
   H+ + NADH + Trans-3-cis-5-dodecenoyl-[acyl-carrier protein] + 0.65042 prot_pool -> Cis-dodec-5-enoyl-[acyl-carrier protein] (n-C12:1) + NAD+  (cytosol)
   Genes: fabI [b1288]

55. 3-oxoacyl-[acyl-carrier-protein] synthase (n-C14:1), EC 2.3.1.41
   Cis-dodec-5-enoyl-[acyl-carrier protein] (n-C12:1) + H+ + Malonyl-[acyl-carrier protein] + 147.962 prot_pool -> 3-oxo-cis-myristol-7-eoyl-[acyl-carrier protein] + Acyl carrier protein + CO2  (cytosol)
   Genes: fabB [b2323]

56. 3-oxoacyl-[acyl-carrier-protein] reductase (n-C14:1), EC 1.1.1.100
   3-oxo-cis-myristol-7-eoyl-[acyl-carrier protein] + H+ + NADPH + 12.0339 prot_pool -> (R)-3-hydroxy-cis-myristol-7-eoyl-[acyl-carrier protein] + NADP+  (cytosol)
   Genes: fabG [b1093]

57. 3-hydroxyacyl-[acyl-carrier-protein] dehydratase (n-C14:1), EC 4.2.1.61
   (R)-3-hydroxy-cis-myristol-7-eoyl-[acyl-carrier protein] + 0.00244896 prot_pool -> H2O + Trans-3-cis-7-myristoleoyl-[acyl-carrier protein]  (cytosol)
   Genes: fabA [b0954] or fabZ [b0180]

58. Enoyl-[acyl-carrier-protein] reductase (NADH) (n-C14:1), EC 1.3.1.9
   H+ + NADH + Trans-3-cis-7-myristoleoyl-[acyl-carrier protein] + 0.65042 prot_pool -> NAD+ + Cis-tetradec-7-enoyl-[acyl-carrier protein] (n-C14:1)  (cytosol)
   Genes: fabI [b1288]

59. Fatty-acyl-ACP hydrolase, EC 3.1.2.14
   H2O + Cis-tetradec-7-enoyl-[acyl-carrier protein] (n-C14:1) + 0.179159 prot_pool -> Acyl carrier protein + H+ + Tetradecenoate (n-C14:1)  (cytosol)
   Genes: acpH [b0404]

60. Enoyl-[acyl-carrier-protein] reductase (NADPH) (n-C14:1), EC 1.3.1.10
   H+ + NADPH + Trans-3-cis-7-myristoleoyl-[acyl-carrier protein] + 0.65042 prot_pool -> NADP+ + Cis-tetradec-7-enoyl-[acyl-carrier protein] (n-C14:1)  (cytosol)
   Genes: fabI [b1288]

61. Enoyl-[acyl-carrier-protein] reductase (NADPH) (n-C12:1), EC 1.3.1.10
   H+ + NADPH + Trans-3-cis-5-dodecenoyl-[acyl-carrier protein] + 0.65042 prot_pool -> Cis-dodec-5-enoyl-[acyl-carrier protein] (n-C12:1) + NADP+  (cytosol)
   Genes: fabI [b1288]

62. Trans-2-decenoyl-ACP isomerase (reversible)
   Cis-dec-3-enoyl-[acyl-carrier protein] (n-C10:1) + 0.414374 prot_pool -> Trans-Dec-2-enoyl-[acyl-carrier protein]  (cytosol)
   Genes: fabA [b0954]

63. 3-oxoacyl-[acyl-carrier-protein] reductase (n-C10:0) (reversible), EC 2.3.1.86, 2.3.1.-, 2.3.1.85, 1.1.1.100
   (R)-3-Hydroxydecanoyl-[acyl-carrier protein] + NADP+ + 12.0339 prot_pool -> 3-Oxodecanoyl-[acyl-carrier protein] + H+ + NADPH  (cytosol)
   Genes: fabG [b1093]

64. Fatty-acyl-ACP hydrolase, EC 3.1.2.21
   H2O + Octanoyl-ACP (n-C8:0ACP) + 1.76238 prot_pool -> Acyl carrier protein + H+ + Octanoate (n-C8:0)  (cytosol)
   Genes: acpH [b0404]

65. Enoyl-[acyl-carrier-protein] reductase (NADPH) (n-C16:1), EC 1.3.1.10
   H+ + NADPH + Trans-3-cis-9-palmitoleoyl-[acyl-carrier protein] + 0.65042 prot_pool -> Cis-hexadec-9-enoyl-[acyl-carrier protein] (n-C16:1) + NADP+  (cytosol)
   Genes: fabI [b1288]

66. Enoyl-[acyl-carrier-protein] reductase (NADPH) (n-C16:0), EC 1.3.1.10
   H+ + NADPH + Trans-Hexadec-2-enoyl-[acyl-carrier protein] + 0.65042 prot_pool -> NADP+ + Palmitoyl-ACP (n-C16:0ACP)  (cytosol)
   Genes: fabI [b1288]

67. 3-oxoacyl-[acyl-carrier-protein] reductase (n-C16:0) (reversible), EC 2.3.1.86, 2.3.1.-, 2.3.1.85, 1.1.1.100
   R-3-hydroxypalmitoyl-[acyl-carrier protein] + NADP+ + 12.0339 prot_pool -> 3-Oxohexadecanoyl-[acyl-carrier protein] + H+ + NADPH  (cytosol)
   Genes: fabG [b1093]

68. Enoyl-[acyl-carrier-protein] reductase (NADPH) (n-C14:0), EC 2.3.1.86
   H+ + NADPH + Trans-Tetradec-2-enoyl-[acyl-carrier protein] + 0.65042 prot_pool -> Myristoyl-ACP (n-C14:0ACP) + NADP+  (cytosol)
   Genes: fabI [b1288]

69. 3-oxoacyl-[acyl-carrier-protein] reductase (n-C14:0) (reversible), EC 2.3.1.86, 2.3.1.-, 2.3.1.85, 1.1.1.100
   (R)-3-Hydroxytetradecanoyl-[acyl-carrier protein] + NADP+ + 12.0339 prot_pool -> 3-Oxotetradecanoyl-[acyl-carrier protein] + H+ + NADPH  (cytosol)
   Genes: fabG [b1093]

70. Enoyl-[acyl-carrier-protein] reductase (NADPH) (n-C12:0), EC 2.3.1.86
   H+ + NADPH + Trans-Dodec-2-enoyl-[acyl-carrier protein] + 0.65042 prot_pool -> Dodecanoyl-ACP (n-C12:0ACP) + NADP+  (cytosol)
   Genes: fabI [b1288]

71. 3-oxoacyl-[acyl-carrier-protein] reductase (n-C12:0) (reversible), EC 2.3.1.86, 2.3.1.-, 2.3.1.85, 1.1.1.100
   (R)-3-Hydroxydodecanoyl-[acyl-carrier protein] + NADP+ + 12.0339 prot_pool -> 3-Oxododecanoyl-[acyl-carrier protein] + H+ + NADPH  (cytosol)
   Genes: fabG [b1093]

72. Fatty-acid-CoA ligase (dodecanoate transport via vectoral Co-A coupling)
   ATP [cytosol] + CoA [cytosol] + Dodecanoate (n-C12:0) [periplasm] + H+ [periplasm] -> AMP [cytosol] + Dodecanoyl-CoA (n-C12:0CoA) [cytosol] + H+ [cytosol] + Diphosphate [cytosol]
   Genes: fadK [b1701] or fadD [b1805]

73. Fatty-acid-CoA thioesterase (dodecanoate), EC 3.1.2.2
   Dodecanoyl-CoA (n-C12:0CoA) + H2O + 0.0997802 prot_pool -> CoA + Dodecanoate (n-C12:0) + H+  (cytosol)
   Genes: tesB [b0452]

74. Fatty-acid-CoA ligase (tetradecanoate transport via vectoral Co-A coupling)
   ATP [cytosol] + CoA [cytosol] + H+ [periplasm] + Tetradecanoate (n-C14:0) [periplasm] -> AMP [cytosol] + H+ [cytosol] + Diphosphate [cytosol] + Tetradecanoyl-CoA (n-C14:0CoA) [cytosol]
   Genes: fadK [b1701] or fadD [b1805]

75. Fatty-acid-CoA thioesterase (tetradecanoate), EC 3.1.2.2
   H2O + Tetradecanoyl-CoA (n-C14:0CoA) + 0.0997802 prot_pool -> CoA + H+ + Tetradecanoate (n-C14:0)  (cytosol)
   Genes: tesB [b0452]

76. Fatty-acid-CoA ligase (tetradecenoate transport via vectoral Co-A coupling)
   ATP [cytosol] + CoA [cytosol] + H+ [periplasm] + Tetradecenoate (n-C14:1) [periplasm] -> AMP [cytosol] + H+ [cytosol] + Diphosphate [cytosol] + Tetradecenoyl-CoA (n-C14:1CoA) [cytosol]
   Genes: fadK [b1701] or fadD [b1805]

77. Fatty-acid-CoA thioesterase (tetradecenoate)
   H2O + Tetradecenoyl-CoA (n-C14:1CoA) + 0.411085 prot_pool -> CoA + H+ + Tetradecenoate (n-C14:1)  (cytosol)
   Genes: tesB [b0452]

78. Fatty-acid-CoA ligase (hexadecanoate transport via vectoral Co-A coupling)
   ATP [cytosol] + CoA [cytosol] + H+ [periplasm] + Hexadecanoate (n-C16:0) [periplasm] -> AMP [cytosol] + H+ [cytosol] + Palmitoyl-CoA (n-C16:0CoA) [cytosol] + Diphosphate [cytosol]
   Genes: fadK [b1701] or fadD [b1805]

79. Fatty-acid-CoA thioesterase (hexadecanoate), EC 3.1.2.22, 3.1.2.2
   H2O + Palmitoyl-CoA (n-C16:0CoA) + 0.0997802 prot_pool -> CoA + H+ + Hexadecanoate (n-C16:0)  (cytosol)
   Genes: tesB [b0452]

80. Fatty-acid-CoA ligase (hexadecenoate transport via vectoral Co-A coupling)
   ATP [cytosol] + CoA [cytosol] + H+ [periplasm] + Hexadecenoate (n-C16:1) [periplasm] -> AMP [cytosol] + H+ [cytosol] + Hexadecenoyl-CoA (n-C16:1CoA) [cytosol] + Diphosphate [cytosol]
   Genes: fadD [b1805] or fadK [b1701]

81. Fatty-acid-CoA thioesterase (hexadecenoate)
   H2O + Hexadecenoyl-CoA (n-C16:1CoA) + 0.411085 prot_pool -> CoA + H+ + Hexadecenoate (n-C16:1)  (cytosol)
   Genes: tesB [b0452]

82. Fatty-acid-CoA ligase (octadecanoate transport via vectoral Co-A coupling)
   ATP [cytosol] + CoA [cytosol] + H+ [periplasm] + Octadecanoate (n-C18:0) [periplasm] -> AMP [cytosol] + H+ [cytosol] + Diphosphate [cytosol] + Stearoyl-CoA (n-C18:0CoA) [cytosol]
   Genes: fadK [b1701] or fadD [b1805]

83. Fatty-acid-CoA thioesterase (octadecanoate), EC 3.1.2.2
   H2O + Stearoyl-CoA (n-C18:0CoA) + 0.0997802 prot_pool -> CoA + H+ + Octadecanoate (n-C18:0)  (cytosol)
   Genes: tesB [b0452]

84. Fatty-acid-CoA ligase (octadecenoate transport via vectoral Co-A coupling)
   ATP [cytosol] + CoA [cytosol] + H+ [periplasm] + Octadecenoate (n-C18:1) [periplasm] -> AMP [cytosol] + H+ [cytosol] + Octadecenoyl-CoA (n-C18:1CoA) [cytosol] + Diphosphate [cytosol]
   Genes: fadD [b1805] or fadK [b1701]

85. Fatty-acid-CoA thioesterase (octadecenoate)
   H2O + Octadecenoyl-CoA (n-C18:1CoA) + 0.411085 prot_pool -> CoA + H+ + Octadecenoate (n-C18:1)  (cytosol)
   Genes: tesB [b0452]

86. Fatty-acid-CoA ligase (hexanoate transport via vectoral Co-A coupling)
   ATP [cytosol] + CoA [cytosol] + H+ [periplasm] + Hexanoate (n-C6:0) [periplasm] -> AMP [cytosol] + H+ [cytosol] + Hexanoyl-CoA (n-C6:0CoA) [cytosol] + Diphosphate [cytosol]
   Genes: fadD [b1805] or fadK [b1701]

87. Fatty-acid-CoA thioesterase (hexanoate)
   H2O + Hexanoyl-CoA (n-C6:0CoA) + 0.411085 prot_pool -> CoA + H+ + Hexanoate (n-C6:0)  (cytosol)
   Genes: tesB [b0452]

88. Fatty-acid-CoA ligase (octanoate transport via vectoral Co-A coupling)
   ATP [cytosol] + CoA [cytosol] + H+ [periplasm] + Octanoate (n-C8:0) [periplasm] -> AMP [cytosol] + H+ [cytosol] + Octanoyl-CoA (n-C8:0CoA) [cytosol] + Diphosphate [cytosol]
   Genes: fadD [b1805] or fadK [b1701]

89. Fatty-acid-CoA thioesterase (octanoate)
   H2O + Octanoyl-CoA (n-C8:0CoA) + 0.411085 prot_pool -> CoA + H+ + Octanoate (n-C8:0)  (cytosol)
   Genes: tesB [b0452]

90. Glucose-1-phosphate thymidylyltransferase, EC 2.7.7.24
   DTTP + D-Glucose 1-phosphate + H+ + 0.294572 prot_pool -> DTDPglucose + Diphosphate  (cytosol)
   Genes: rfbA [b2039] or rffH [b3789]

91. DTDPglucose 4,6-dehydratase, EC 4.2.1.46
   DTDPglucose + 2.25363 prot_pool -> DTDP-4-dehydro-6-deoxy-D-glucose + H2O  (cytosol)
   Genes: rffG [b3788] or rfbB [b2041]

92. DTDP-4-amino-4,6-dideoxy-D-glucose transaminase, EC 2.6.1.59
   DTDP-4-dehydro-6-deoxy-D-glucose + L-Glutamate + 30.6294 prot_pool -> 2-Oxoglutarate + DTDP-4-amino-4,6-dideoxy-D-galactose  (cytosol)
   Genes: wecE [b3791]

93. DTDP-4-amino-4,6-dideoxy-D-glucose acetyltransferase, EC 2.3.1.210
   Acetyl-CoA + DTDP-4-amino-4,6-dideoxy-D-galactose + 1.96092 prot_pool -> CoA + DTDP-4-acetamido-4,6-dideoxy-D-galactose + H+  (cytosol)
   Genes: rffC [b3790]

94. DTDP-N-4-acetamido-4,6-dideoxy-D-galactose transferase, EC 2.4.1.325
   DTDP-4-acetamido-4,6-dideoxy-D-galactose + Undecaprenyl-diphospho-N-acetylglucosamine-N-acetylmannosaminuronate + 2.22711 prot_pool -> DTDP + H+ + Undecaprenyl-diphospho N-acetylglucosamine-N-acetylmannosaminuronate-N-acetamido-4,6-dideoxy-D-galactose  (cytosol)
   Genes: wecF [b4481]

95. DTDP-4-dehydrorhamnose 3,5-epimerase, EC 5.1.3.13
   DTDP-4-dehydro-6-deoxy-D-glucose + 0.151496 prot_pool -> DTDP-4-dehydro-6-deoxy-L-mannose  (cytosol)
   Genes: rfbC [b2038]

96. DTDP-4-dehydrorhamnose reductase, EC 1.1.1.133
   DTDP-4-dehydro-6-deoxy-L-mannose + H+ + NADPH + 0.313161 prot_pool -> DTDP-L-rhamnose + NADP+  (cytosol)
   Genes: rfbD [b2040]

97. UTP-glucose-1-phosphate uridylyltransferase (irreversible), EC 2.7.7.9, 2.7.7.64
   D-Glucose 1-phosphate + H+ + UTP + 0.0262947 prot_pool -> Diphosphate + UDPglucose  (cytosol)
   Genes: galU [b1236]

98. UDPglucose 6-dehydrogenase, EC 1.1.1.22
   H2O + 2 NAD+ + UDPglucose + 103.649 prot_pool -> 3 H+ + 2 NADH + UDP-D-glucuronate  (cytosol)
   Genes: ugd [b2028]

99. Undecaprenyl-phosphate glucose phosphotransferase
   Undecaprenyl phosphate + UDPglucose + 6.83465 prot_pool -> Undecaprenol-diphosphate-glucose + UMP  (cytosol)
   Genes: wcaJ [b2047]

100. Undecaprenyl-phosphate glucose phosphotransferase (reversible)
   Undecaprenol-diphosphate-glucose + UMP + 5.45212 prot_pool -> Undecaprenyl phosphate + UDPglucose  (cytosol)
   Genes: wcaJ [b2047]

101. UDP-N-acetylglucosamine:undecaprenylphosphate N-acetylglucosamine -1-phosphate transferase
   UDP-N-acetyl-D-glucosamine + Undecaprenyl phosphate + 9.48079 prot_pool -> UMP + Undecaprenyl diphospho N-acetyl-glucosamine  (cytosol)
   Genes: wecA [b3784]

102. UDP-N-acetyl-D-mannosaminuronic acid transferase, EC 2.4.1.180
   UDP-N-acetyl-D-mannosaminouronate + Undecaprenyl diphospho N-acetyl-glucosamine + 0.121595 prot_pool -> H+ + UDP + Undecaprenyl-diphospho-N-acetylglucosamine-N-acetylmannosaminuronate  (cytosol)
   Genes: rffM [b3794]

103. Phospho-N-acetylmuramoyl-pentapeptide-transferase (meso-2,6-diaminopimelate), EC 2.7.8.13
   Undecaprenyl phosphate + UDP-N-acetylmuramoyl-L-alanyl-D-glutamyl-meso-2,6-diaminopimeloyl-D-alanyl-D-alanine + 2.07812 prot_pool -> Undecaprenyl-diphospho-N-acetylmuramoyl-L-alanyl-D-glutamyl-meso-2,6-diaminopimeloyl-D-alanyl-D-alanine + UMP  (cytosol)
   Genes: mraY [b0087]

104. UDP-N-acetylglucosamine-N-acetylmuramyl-(pentapeptide)pyrophosphoryl-undecaprenol N-acetylglucosamine transferase, EC 2.4.1.227
   UDP-N-acetyl-D-glucosamine + Undecaprenyl-diphospho-N-acetylmuramoyl-L-alanyl-D-glutamyl-meso-2,6-diaminopimeloyl-D-alanyl-D-alanine + 0.750298 prot_pool -> H+ + Undecaprenyl-diphospho-N-acetylmuramoyl-(N-acetylglucosamine)-L-ala-D-glu-meso-2,6-diaminopimeloyl-D-ala-D-ala + UDP  (cytosol)
   Genes: murG [b0090]

105. Glutamine-fructose-6-phosphate transaminase, EC 2.6.1.16
   D-Fructose 6-phosphate + L-Glutamine + 1.09416 prot_pool -> D-Glucosamine 6-phosphate + L-Glutamate  (cytosol)
   Genes: glmS [b3729]

106. Phosphoglucosamine mutase (reversible), EC 5.4.2.10
   D-Glucosamine 6-phosphate + 1.67173 prot_pool -> D-Glucosamine 1-phosphate  (cytosol)
   Genes: glmM [b3176]

107. Glucosamine-1-phosphate N-acetyltransferase, EC 2.3.1.4, 2.3.1.157
   Acetyl-CoA + D-Glucosamine 1-phosphate + 0.0737779 prot_pool -> N-Acetyl-D-glucosamine 1-phosphate + CoA + H+  (cytosol)
   Genes: glmU [b3730]

108. UDP-N-acetylglucosamine diphosphorylase, EC 2.7.7.23
   N-Acetyl-D-glucosamine 1-phosphate + H+ + UTP + 0.0722128 prot_pool -> Diphosphate + UDP-N-acetyl-D-glucosamine  (cytosol)
   Genes: glmU [b3730]

109. Poly-?-1,6-N-acetyl-D-glucosamine synthase (reversible)
   UDP-N-acetyl-D-glucosamine + 11.4661 prot_pool -> Poly-?-1,6-N-acetyl-D-glucosamine + UDP  (cytosol)
   Genes: pgaD [b1021] and pgaC [b1022]

110. Poly-?-1,6-N-acetyl-D-glucosamine synthase
   Poly-?-1,6-N-acetyl-D-glucosamine + UDP + 12.4684 prot_pool -> UDP-N-acetyl-D-glucosamine  (cytosol)
   Genes: pgaD [b1021] and pgaC [b1022]

111. UDP-N-acetylglucosamine 2-epimerase, EC 5.1.3.14
   UDP-N-acetyl-D-glucosamine + 1.65278 prot_pool -> UDP-N-acetyl-D-mannosamine  (cytosol)
   Genes: wecB [b3786]

112. UDP-N-acetyl-D-mannosamine oxidoreductase, EC 1.1.1.336
   H2O + 2 NAD+ + UDP-N-acetyl-D-mannosamine + 31.8326 prot_pool -> 3 H+ + 2 NADH + UDP-N-acetyl-D-mannosaminouronate  (cytosol)
   Genes: wecC [b3787]

113. UDP-N-acetylglucosamine 2-epimerase (reversible), EC 5.1.3.14
   UDP-N-acetyl-D-mannosamine + 1.65278 prot_pool -> UDP-N-acetyl-D-glucosamine  (cytosol)
   Genes: wecB [b3786]

114. UDP-N-acetylglucosamine 1-carboxyvinyltransferase, EC 2.5.1.7
   Phosphoenolpyruvate + UDP-N-acetyl-D-glucosamine + 1.39881 prot_pool -> Phosphate + UDP-N-acetyl-3-O-(1-carboxyvinyl)-D-glucosamine  (cytosol)
   Genes: murA [b3189]

115. UDP-N-acetylenolpyruvoylglucosamine reductase, EC 1.3.1.98
   H+ + NADPH + UDP-N-acetyl-3-O-(1-carboxyvinyl)-D-glucosamine + 0.451854 prot_pool -> NADP+ + UDP-N-acetylmuramate  (cytosol)
   Genes: murB [b3972]

116. UDP-N-acetylmuramoyl-L-alanine synthetase, EC 6.3.2.8
   L-Alanine + ATP + UDP-N-acetylmuramate + 2.17461 prot_pool -> ADP + H+ + Phosphate + UDP-N-acetylmuramoyl-L-alanine  (cytosol)
   Genes: murC [b0091]

117. UDP-N-acetylmuramoyl-L-alanyl-D-glutamate synthetase, EC 6.3.2.9
   ATP + D-Glutamate + UDP-N-acetylmuramoyl-L-alanine + 7.84155 prot_pool -> ADP + H+ + Phosphate + UDP-N-acetylmuramoyl-L-alanyl-D-glutamate  (cytosol)
   Genes: murD [b0088]

118. UDP-N-acetylmuramoyl-L-alanyl-D-glutamyl-meso-2,6-diaminopimelate synthetase, EC 6.3.2.13
   Meso-2,6-Diaminoheptanedioate + ATP + UDP-N-acetylmuramoyl-L-alanyl-D-glutamate + 11.3983 prot_pool -> ADP + H+ + Phosphate + UDP-N-acetylmuramoyl-L-alanyl-D-gamma-glutamyl-meso-2,6-diaminopimelate  (cytosol)
   Genes: murE [b0085]

119. UDP-N-acetylmuramoyl-L-alanyl-D-glutamyl-meso-2,6-diaminopimeloyl-D-alanyl-D-alanine synthetase, EC 6.3.2.10
   D-Alanyl-D-alanine + ATP + UDP-N-acetylmuramoyl-L-alanyl-D-gamma-glutamyl-meso-2,6-diaminopimelate + 0.0205093 prot_pool -> ADP + H+ + Phosphate + UDP-N-acetylmuramoyl-L-alanyl-D-glutamyl-meso-2,6-diaminopimeloyl-D-alanyl-D-alanine  (cytosol)
   Genes: murF [b0086]

120. Phosphoglucosamine mutase, EC 5.4.2.10
   D-Glucosamine 1-phosphate + 1.67173 prot_pool -> D-Glucosamine 6-phosphate  (cytosol)
   Genes: glmM [b3176]

121. Glutamate racemase (reversible), EC 5.1.1.3
   L-Glutamate + 0.708196 prot_pool -> D-Glutamate  (cytosol)
   Genes: murI [b3967]

122. Glutamate racemase, EC 5.1.1.3
   D-Glutamate + 0.198746 prot_pool -> L-Glutamate  (cytosol)
   Genes: murI [b3967]

123. 5-keto-4-deoxyuronate isomerase
   4-Deoxy-L-threo-5-hexosulose uronate + 0.367145 prot_pool -> 2,5-Diketo-3-deoxy-D-gluconate  (cytosol)
   Genes: kduI [b2843]

124. Myo-inositol 1-phosphatase, EC 3.1.3.25
   H2O + 1D-myo-Inositol 1-phosphate + 1.24667 prot_pool -> Myo-Inositol + Phosphate  (cytosol)
   Genes: suhB [b2533]

125. Undecaprenyl-diphosphatase
   H2O + Undecaprenyl diphosphate + 0.691327 prot_pool -> H+ + Phosphate + Undecaprenyl phosphate  (cytosol)
   Genes: ybjG [b0841] or pgpB [b1278] or bacA [b3057]

126. Undecaprenyl-diphosphatase (periplasm)
   H2O [periplasm] + Undecaprenyl diphosphate [periplasm] + 0.691327 prot_pool [cytosol] -> H+ [periplasm] + Phosphate [periplasm] + Undecaprenyl phosphate [periplasm]
   Genes: pgpB [b1278] or bacA [b3057] or ybjG [b0841]

127. UDPgalactopyranose mutase, EC 5.4.99.9
   UDPgalactose + 0.442037 prot_pool -> UDP-D-galacto-1,4-furanose  (cytosol)
   Genes: glf [b2036]

128. ?-D-xyloside xylohydrolase
   H2O + Isoprimeverose + 0.125469 prot_pool -> D-Glucose + D-Xylose  (cytosol)
   Genes: yicI [b3656]

129. 3-hydroxyacyl-[acyl-carrier-protein] dehydratase (n-C4:0), EC 4.2.1.58
   (3R)-3-Hydroxyacyl-[acyl-carrier protein] + 0.00244896 prot_pool -> But-2-enoyl-[acyl-carrier protein] + H2O  (cytosol)
   Genes: fabA [b0954] or fabZ [b0180]

130. Enoyl-[acyl-carrier-protein] reductase (NADH) (n-C4:0), EC 2.3.1.-
   But-2-enoyl-[acyl-carrier protein] + H+ + NADH + 0.65042 prot_pool -> Butyryl-ACP (n-C4:0ACP) + NAD+  (cytosol)
   Genes: fabI [b1288]

131. 3-oxoacyl-[acyl-carrier-protein] synthase (n-C6:0), EC 2.3.1.86
   Butyryl-ACP (n-C4:0ACP) + H+ + Malonyl-[acyl-carrier protein] + 0.0986412 prot_pool -> 3-Oxohexanoyl-[acyl-carrier protein] + Acyl carrier protein + CO2  (cytosol)
   Genes: fabF [b1095] or fabB [b2323]

132. 3-oxoacyl-[acyl-carrier-protein] reductase (n-C6:0), EC 2.3.1.86, 2.3.1.-, 2.3.1.85, 1.1.1.100
   3-Oxohexanoyl-[acyl-carrier protein] + H+ + NADPH + 12.0339 prot_pool -> (R)-3-Hydroxyhexanoyl-[acyl-carrier protein] + NADP+  (cytosol)
   Genes: fabG [b1093]

133. 3-hydroxyacyl-[acyl-carrier-protein] dehydratase (n-C6:0), EC 2.3.1.85, 4.2.1.58, 2.3.1.86, 4.2.1.59, 2.3.1.-
   (R)-3-Hydroxyhexanoyl-[acyl-carrier protein] + 0.0648135 prot_pool -> H2O + Trans-Hex-2-enoyl-[acyl-carrier protein]  (cytosol)
   Genes: fabA [b0954] or fabZ [b0180]

134. Enoyl-[acyl-carrier-protein] reductase (NADH) (n-C6:0), EC 2.3.1.-
   H+ + NADH + Trans-Hex-2-enoyl-[acyl-carrier protein] + 0.65042 prot_pool -> Hexanoyl-ACP (n-C6:0ACP) + NAD+  (cytosol)
   Genes: fabI [b1288]

135. 3-oxoacyl-[acyl-carrier-protein] synthase (n-C8:0), EC 2.3.1.86
   H+ + Hexanoyl-ACP (n-C6:0ACP) + Malonyl-[acyl-carrier protein] + 0.0986412 prot_pool -> 3-Oxooctanoyl-[acyl-carrier protein] + Acyl carrier protein + CO2  (cytosol)
   Genes: fabB [b2323] or fabF [b1095]

136. 3-oxoacyl-[acyl-carrier-protein] reductase (n-C8:0), EC 2.3.1.86, 2.3.1.-, 2.3.1.85, 1.1.1.100
   3-Oxooctanoyl-[acyl-carrier protein] + H+ + NADPH + 12.0339 prot_pool -> (R)-3-Hydroxyoctanoyl-[acyl-carrier protein] + NADP+  (cytosol)
   Genes: fabG [b1093]

137. 3-hydroxyacyl-[acyl-carrier-protein] dehydratase (n-C8:0), EC 2.3.1.85, 4.2.1.58, 2.3.1.86, 4.2.1.61, 4.2.1.59, 2.3.1.-
   (R)-3-Hydroxyoctanoyl-[acyl-carrier protein] + 0.0648135 prot_pool -> H2O + Trans-Oct-2-enoyl-[acyl-carrier protein]  (cytosol)
   Genes: fabA [b0954] or fabZ [b0180]

138. Enoyl-[acyl-carrier-protein] reductase (NADH) (n-C8:0), EC 2.3.1.-
   H+ + NADH + Trans-Oct-2-enoyl-[acyl-carrier protein] + 0.65042 prot_pool -> NAD+ + Octanoyl-ACP (n-C8:0ACP)  (cytosol)
   Genes: fabI [b1288]

139. Enoyl-[acyl-carrier-protein] reductase (NADPH) (n-C8:0), EC 2.3.1.86
   H+ + NADPH + Trans-Oct-2-enoyl-[acyl-carrier protein] + 0.65042 prot_pool -> NADP+ + Octanoyl-ACP (n-C8:0ACP)  (cytosol)
   Genes: fabI [b1288]

140. 3-oxoacyl-[acyl-carrier-protein] reductase (n-C8:0) (reversible), EC 2.3.1.86, 2.3.1.-, 2.3.1.85, 1.1.1.100
   (R)-3-Hydroxyoctanoyl-[acyl-carrier protein] + NADP+ + 12.0339 prot_pool -> 3-Oxooctanoyl-[acyl-carrier protein] + H+ + NADPH  (cytosol)
   Genes: fabG [b1093]

141. Enoyl-[acyl-carrier-protein] reductase (NADPH) (n-C6:0), EC 2.3.1.86
   H+ + NADPH + Trans-Hex-2-enoyl-[acyl-carrier protein] + 0.65042 prot_pool -> Hexanoyl-ACP (n-C6:0ACP) + NADP+  (cytosol)
   Genes: fabI [b1288]

142. 3-oxoacyl-[acyl-carrier-protein] reductase (n-C6:0) (reversible), EC 2.3.1.86, 2.3.1.-, 2.3.1.85, 1.1.1.100
   (R)-3-Hydroxyhexanoyl-[acyl-carrier protein] + NADP+ + 12.0339 prot_pool -> 3-Oxohexanoyl-[acyl-carrier protein] + H+ + NADPH  (cytosol)
   Genes: fabG [b1093]

143. Enoyl-[acyl-carrier-protein] reductase (NADPH) (n-C4:0), EC 2.3.1.86
   But-2-enoyl-[acyl-carrier protein] + H+ + NADPH + 0.65042 prot_pool -> Butyryl-ACP (n-C4:0ACP) + NADP+  (cytosol)
   Genes: fabI [b1288]

144. 3-oxoacyl-[acyl-carrier-protein] reductase (n-C4:0), EC 1.1.1.100
   Acetoacetyl-ACP + H+ + NADPH + 12.0339 prot_pool -> (3R)-3-Hydroxyacyl-[acyl-carrier protein] + NADP+  (cytosol)
   Genes: fabG [b1093]

145. 3-oxoacyl-[acyl-carrier-protein] reductase (n-C4:0) (reversible), EC 1.1.1.100
   (3R)-3-Hydroxyacyl-[acyl-carrier protein] + NADP+ + 12.0339 prot_pool -> Acetoacetyl-ACP + H+ + NADPH  (cytosol)
   Genes: fabG [b1093]

146. D-alanine-D-alanine ligase (reversible), EC 6.3.2.4
   2 D-Alanine + ATP + 0.350036 prot_pool -> ADP + D-Alanyl-D-alanine + H+ + Phosphate  (cytosol)
   Genes: ddlA [b0381] or ddlB [b0092]

147. D-alanine-D-alanine ligase (reversible) (reversible), EC 6.3.2.4
   ADP + D-Alanyl-D-alanine + H+ + Phosphate + 0.292379 prot_pool -> 2 D-Alanine + ATP  (cytosol)
   Genes: ddlA [b0381] or ddlB [b0092]

148. GDP-4-dehydro-6-deoxy-D-mannose epimerase, EC 5
   GDP-4-dehydro-6-deoxy-D-mannose + 13.3856 prot_pool -> GDP-4-oxo-L-fucose  (cytosol)
   Genes: fcl [b2052]

149. GDP-4-oxo-L-fucose reductase, EC 1.1.1.271
   GDP-4-oxo-L-fucose + H+ + NADPH + 13.3856 prot_pool -> GDP-L-fucose + NADP+  (cytosol)
   Genes: fcl [b2052]

150. GDP-mannose mannosyl hydrolase
   GDP-D-mannose + H2O + 16.7073 prot_pool -> GDP + H+ + D-Mannose  (cytosol)
   Genes: gmm [b2051]

151. GDP-mannose phyrophosphatase, EC 3.6.1.-, 3.6.1.21
   GDP-D-mannose + H2O + 0.9528 prot_pool -> GMP + 2 H+ + D-Mannose 1-phosphate  (cytosol)
   Genes: nudK [b2467]

152. Mannose-1-phosphate guanylyltransferase (GDP), EC 2.7.7.22
   GDP + H+ + D-Mannose 1-phosphate + 2.23855 prot_pool -> GDP-D-mannose + Phosphate  (cytosol)
   Genes: cpsB [b2049]

153. GDP-D-mannose dehydratase, EC 4.2.1.47
   GDP-D-mannose + 2.33594 prot_pool -> GDP-4-dehydro-6-deoxy-D-mannose + H2O  (cytosol)
   Genes: gmd [b2053]